output_pathwaytools_HS (PaulineGHG/aucomana): L-arginine biosynthesis II (acetyl cycle)
Organism: an organism or community that the file does not name
8 reactions and 10 genes.

1. acetylornithine/succinyldiaminopimelate aminotransferase (ACETYLORNTRANSAM-RXN)
   2-oxoglutarate + N-acetyl-L-ornithine <-> L-glutamate + N-acetyl-L-glutamate 5-semialdehyde  (cytosol)
   Genes: EcHS_A3556

2. N-acetyl-gamma-glutamyl-phosphate reductase (N-ACETYLGLUTPREDUCT-RXN)
   N-acetyl-L-glutamate 5-semialdehyde + NADP+ + phosphate <-> H+ + N-acetylglutamyl-phosphate + NADPH  (cytosol)
   Genes: EcHS_A4192

3. acetylglutamate kinase (ACETYLGLUTKIN-RXN)
   N-acetyl-L-glutamate + ATP <-> N-acetylglutamyl-phosphate + ADP  (cytosol)
   Genes: EcHS_A4193

4. amino-acid N-acetyltransferase (N-ACETYLTRANSFER-RXN)
   L-glutamate + acetyl-CoA <-> H+ + N-acetyl-L-glutamate + CoA  (cytosol)
   Genes: EcHS_A2964

5. carbamoyl-phosphate synthase (CARBPSYN-RXN)
   2 ATP + hydrogencarbonate + L-glutamine + H2O -> L-glutamate + carbamoyl phosphate + 2 ADP + phosphate + 2 H+  (cytosol)
   Genes: (EcHS_A0035) or (EcHS_A0036)

6. ornithine carbamoyltransferase (ORNCARBAMTRANSFER-RXN)
   L-ornithine + carbamoyl phosphate <-> H+ + L-citrulline + phosphate  (cytosol)
   Genes: EcHS_A4510

7. argininosuccinate synthase (ARGSUCCINSYN-RXN)
   L-aspartate + ATP + L-citrulline -> H+ + L-arginino-succinate + diphosphate + AMP  (cytosol)
   Genes: EcHS_A3364

8. argininosuccinate lyase (ARGSUCCINLYA-RXN)
   L-arginino-succinate <-> fumarate + L-arginine  (cytosol)
   Genes: (EcHS_A4263) or (EcHS_A4194)